Cardiolipin Biosynthesis CL(16:0/18:2(9Z,12Z)/18:3(9Z,12Z,15Z)/18:3(9Z,12Z,15Z)) (SMP0081126, PW082142)

Organism: Arabidopsis thaliana
Category: Metabolite Pathway / Metabolic

Summary:
Cardiolipin (CL) is an important component of the inner mitochondrial membrane, and it is essential for the optimal function of numerous enzymes that are involved in mitochondrial energy metabolism (Wikipedia). Cardiolipin biosynthesis occurs mainly in the mitochondria. All membrane-localized enzymes are coloured dark green in the image. First, dihydroxyacetone phosphate (or glycerone phosphate) from glycolysis is used by the chloroplastic enzyme glycerol-3-phosphate dehydrogenase [NAD(+)] to synthesize sn-glycerol 3-phosphate. Second, the mitochondrial enzyme glycerol-3-phosphate acyltransferase esterifies an acyl-group to the sn-1 position of sn-glycerol 3-phosphate to form 1-acyl-sn-glycerol 3-phosphate (lysophosphatidic acid or LPA). Third, the enzyme 1-acyl-sn-glycerol-3-phosphate acyltransferase converts LPA into phosphatidic acid (PA or 1,2-diacyl-sn-glycerol 3-phosphate) by esterifying an acyl-group to the sn-2 position of the glycerol backbone. PA is then transferred to the inner mitochondrial membrane to continue cardiolipin synthesis. Fourth, magnesium-dependent phosphatidate cytidylyltransferase catalyzes the conversion of PA into CDP-diacylglycerol. Fifth, CDP-diacylglycerol--glycerol-3-phosphate 3-phosphatidyltransferase synthesizes phosphatidylglycerophosphate (PGP). Sixth, phosphatidylglycerophosphatase and protein-tyrosine phosphatase dephosphorylates PGP to form phosphatidylglycerol (PG). Last, cardiolipin synthase catalyzes the synthesis of cardiolipin by transferring a phosphatidyl group from a second CDP-diacylglycerol to PG. It requires a divalent metal cation cofactor.

Reactions and transport:
1. NADH + Dihydroxyacetone phosphate + Hydrogen Ion => NAD + Glycerol 3-phosphate; enzyme: Glycerol-3-phosphate dehydrogenase [NAD(+)], chloroplastic (DHAPRD)
2. Palmityl-CoA + Glycerol 3-phosphate => Coenzyme A + LPA(16:0/0:0); enzyme: glycerol-3-phosphate acyltransferase 1 (GPAT1)
3. Linoleoyl-CoA + LPA(16:0/0:0) => Coenzyme A + PA(16:0/18:2(9Z,12Z)); enzyme: 1-acyl-sn-glycerol-3-phosphate acyltransferase 3 (LPAT3)
4. Transport: PA(16:0/18:2(9Z,12Z)) [Mitochondrial Outer Membrane] => PA(16:0/18:2(9Z,12Z)) [Mitochondrial Inner Membrane]
5. Cytidine triphosphate + PA(16:0/18:2(9Z,12Z)) => CDP-DG(16:0/18:2(9Z,12Z)) + Pyrophosphate; enzyme: Phosphatidate cytidylyltransferase 1 (CDS1); EC 2.7.7.41
6. CDP-DG(16:0/18:2(9Z,12Z)) + Glycerol 3-phosphate => Cytidine monophosphate + PGP(16:0/18:2(9Z,12Z)); enzyme: CDP-diacylglycerol--glycerol-3-phosphate 3-phosphatidyltransferase 1, chloroplastic (PGP1); EC 2.7.8.5
7. Water + PGP(16:0/18:2(9Z,12Z)) => PG(16:0/18:2(9Z,12Z)) + Phosphate; enzyme: Putative dual specificity protein phosphatase DSP8 (AT2G35680)
8. CDP-DG(18:3(9Z,12Z,15Z)/18:3(9Z,12Z,15Z)) + PG(16:0/18:2(9Z,12Z)) => Cytidine monophosphate + CL(16:0/18:2(9Z,12Z)/18:3(9Z,12Z,15Z)/18:3(9Z,12Z,15Z)); enzyme: Cardiolipin synthase (CMP-forming), mitochondrial (CLS)

Linked pathways:
Glycolysis via Dihydroxyacetone phosphate

Proteins:
Cardiolipin synthase (CMP-forming), mitochondrial (CLS, Q93YW7); Phosphatidate cytidylyltransferase 1 (CDS1, O04928); 1-acyl-sn-glycerol-3-phosphate acyltransferase 3 (LPAT3, Q9SYC8); Putative dual specificity protein phosphatase DSP8 (AT2G35680, Q9ZQP1); glycerol-3-phosphate acyltransferase 1 (GPAT1, Q9SHJ5); CDP-diacylglycerol--glycerol-3-phosphate 3-phosphatidyltransferase 1, chloroplastic (PGP1, O80952); Glycerol-3-phosphate dehydrogenase [NAD(+)] 1, chloroplastic (DHAPRD, Q9SCX9)

Metabolites:
CDP-DG(16:0/18:2(9Z,12Z)); CDP-DG(18:3(9Z,12Z,15Z)/18:3(9Z,12Z,15Z)); CL(16:0/18:2(9Z,12Z)/18:3(9Z,12Z,15Z)/18:3(9Z,12Z,15Z)); Coenzyme A; Cytidine monophosphate; Cytidine triphosphate; Dihydroxyacetone phosphate; Glycerol 3-phosphate; Hydrogen Ion; LPA(16:0/0:0); Linoleoyl-CoA; NAD; NADH; PA(16:0/18:2(9Z,12Z)); PG(16:0/18:2(9Z,12Z)); PGP(16:0/18:2(9Z,12Z)); Palmityl-CoA; Phosphate; Pyrophosphate; Water

References:
PMID 22409430, PMID 22303259, PMID 9628582, PMID 27862469, PMID 14593172, PMID 12897259, PMID 11130712, PMID 14993207, PMID 9085581, PMID 12068104, PMID 10617197